SRR9220107.asm1 (Gibbons-Lab/2021_microbiome_course_data): Cell Envelope Biosynthesis, Cellulose Metabolism
Organism: an organism or community that the file does not name
3 reactions and 5 genes.
The model file names no subsystems; reactions are grouped by the subsystem or pathway that their identifiers have in BiGG, VMH, KEGG or MetaCyc, so a group may be only a fragment of its pathway.

1. Cellulose synthase  UDP forming
   H2O [cytosol] + 4 UDPglucose [cytosol] -> Cellulose (n=4 repeating units) [periplasm] + 4 H+ [cytosol] + 4 UDP [cytosol]
   Genes: k141_262_10 and k141_262_12 and k141_262_13

2. Endo 1 4 D glucanase cellolose
   Cellulose (n=4 repeating units) + H2O -> 2 Cellobiose  (periplasm)
   Genes: k141_262_11

3. Beta glucosidase  periplasmic
   Cellobiose + H2O -> 2 D-Glucose  (periplasm)
   Genes: k141_170_7

Genes: k141_170_7, k141_262_11, k141_262_10, k141_262_12, k141_262_13